KBase model GCF_000016545.1: Arginine and proline metabolism
Organism: Caldicellulosiruptor saccharolyticus DSM 8903
14 reactions and 13 genes.
The model file names no subsystems; reactions are grouped by the subsystem or pathway that their identifiers have in BiGG, VMH, KEGG or MetaCyc, so a group may be only a fragment of its pathway.

1. N2-Acetyl-L-ornithine:2-oxoglutarate aminotransferase, EC 2.6.1.11
   2-Oxoglutarate + N-Acetylornithine <=> L-Glutamate + 2-Acetamido-5-oxopentanoate  (cytosol)
   Genes: CSAC_RS12035
   KEGG R02283

2. ATP:L-glutamate 5-phosphotransferase, EC 2.7.2.11
   ATP + L-Glutamate <=> ADP + L-Glutamyl 5-phosphate  (cytosol)
   Genes: CSAC_RS08630
   KEGG R00239

3. L-glutamate-5-semialdehyde:NADP+ 5-oxidoreductase (phosphorylating), EC 1.2.1.41
   NADPH + H+ + L-Glutamyl 5-phosphate => NADP + Phosphate + L-Glutamate5-semialdehyde  (cytosol)
   Genes: CSAC_RS08635
   KEGG R03313

4. L-glutamate 5-semialdehyde dehydratase (spontaneous)
   L-Glutamate5-semialdehyde => H2O + H+ + 1-Pyrroline-5-carboxylate  (cytosol)
   KEGG R03314

5. L-Proline:NADP+ 5-oxidoreductase, EC 1.5.1.2
   NADP + L-Proline <=> NADPH + 2 H+ + 1-Pyrroline-5-carboxylate  (cytosol)
   Genes: CSAC_RS09610
   KEGG R01251

6. L-Proline:NAD+ 5-oxidoreductase, EC 1.5.1.2
   NAD + L-Proline <=> NADH + 2 H+ + 1-Pyrroline-5-carboxylate  (cytosol)
   Genes: CSAC_RS09610
   KEGG R01248

7. N2-Acetyl-L-ornithine:L-glutamate N-acetyltransferase, EC 2.3.1.35
   L-Glutamate + N-Acetylornithine => Ornithine + N-Acetyl-L-glutamate  (cytosol)
   KEGG R02282

8. Carbamoyl-phosphate:L-ornithine carbamoyltransferase, EC 2.1.3.3
   Ornithine + Carbamoylphosphate => Phosphate + H+ + Citrulline  (cytosol)
   Genes: CSAC_RS11250
   KEGG R01398

9. ATP:N-acetyl-L-glutamate 5-phosphotransferase, EC 2.7.2.8
   ATP + N-Acetyl-L-glutamate <=> ADP + n-acetylglutamyl-phosphate  (cytosol)
   Genes: CSAC_RS07750
   KEGG R02649

10. N-acetyl-L-glutamate-5-semialdehyde:NADP+ 5-oxidoreductase (phosphrylating), EC 1.2.1.38
   NADPH + H+ + n-acetylglutamyl-phosphate => NADP + Phosphate + 2-Acetamido-5-oxopentanoate  (cytosol)
   Genes: CSAC_RS07755
   KEGG R03443

11. 4-Guanidinobutanamide amidohydrolase, EC 3.5.1.4
   H2O + 4-Guanidinobutanamide => NH3 + 4-Guanidinobutanoate  (cytosol)
   Genes: CSAC_RS06035 and CSAC_RS14255
   KEGG R03180

12. L-arginine carboxy-lyase (agmatine-forming), EC 4.1.1.19
   L-Arginine + H+ => CO2 + Agmatine  (cytosol)
   Genes: CSAC_RS06885 and CSAC_RS03725
   KEGG R00566

13. Agmatine amidinohydrolase, EC 3.5.3.11
   H2O + Agmatine => Urea + Putrescine  (cytosol)
   Genes: CSAC_RS09500
   KEGG R01157

14. L-Arginine amidinohydrolase, EC 3.5.3.1
   H2O + L-Arginine => Ornithine + Urea  (cytosol)
   Genes: CSAC_RS03470
   KEGG R00551

Genes: CSAC_RS08630, CSAC_RS12035, CSAC_RS06035, CSAC_RS14255, CSAC_RS06885, CSAC_RS03725, CSAC_RS07750, CSAC_RS03470, CSAC_RS09610, CSAC_RS09500, CSAC_RS08635, CSAC_RS07755, CSAC_RS11250